Drug metabolism - cytochrome P450 in Lactiplantibacillus plantarum
Subsystem of Lactobacillus plantarum strain Nizo3893 (Tjmoutinho/Lactobacillus), a genome-scale metabolic model of Lactiplantibacillus plantarum. It holds 3 reactions and 5 genes.
The model file names no subsystems; reactions are grouped by the subsystem or pathway that their identifiers have in BiGG, VMH, KEGG or MetaCyc, so a group may be only a fragment of its pathway.

- NAD + 4-Hydroxy-5-phenyltetrahydro-1,3-oxazin-2-one ⇌ NADH + H+ + 5-Phenyl-1,3-oxazinane-2,4-dione in the cytosol. 4-hydroxy-5-phenyltetrahydro-1,3-oxazin-2-one:NAD+ oxidoreductase (EC 1.1.1.1), encoded by 1590_._224_._peg_._1076 or 1590_._224_._peg_._1304 or 1590_._224_._peg_._1557 or 1590_._224_._peg_._1792 or 1590_._224_._peg_._565.
- NADH + H+ + Aldophosphamide ⇌ NAD + Alcophosphamide in the cytosol. alcophosphamide:NAD+ oxidoreductase (EC 1.1.1.1), encoded by 1590_._224_._peg_._1076 or 1590_._224_._peg_._1304 or 1590_._224_._peg_._1557 or 1590_._224_._peg_._1792 or 1590_._224_._peg_._565.
- NAD + 2-Phenyl-1,3-propanediol monocarbamate ⇌ NADH + H+ + 3-Carbamoyl-2-phenylpropionaldehyde in the cytosol. 2-phenyl-1,3-propanediol monocarbamate:NAD+ oxidoreductase (EC 1.1.1.1), encoded by 1590_._224_._peg_._1076 or 1590_._224_._peg_._1304 or 1590_._224_._peg_._1557 or 1590_._224_._peg_._1792 or 1590_._224_._peg_._565.